Path2Models BMID000000142347: Lipopolysaccharide biosynthesis
Organism: Aequorivita sublithincola (strain DSM 14238 / LMG 21431 / ACAM 643 / 9-3)
11 reactions and 12 genes.
The model assigns no subsystems; reactions are grouped by the KEGG pathway of their KEGG reaction, so a group may be only a fragment of its pathway. Arrows are two-way because the pipeline did not curate directions.

1. 3-Deoxy-D-manno-octulosonate-8-phosphate 8-phosphohydrolase, EC 3.1.3.45
   phosphate + 3-deoxy-D-manno-octulosonate <=> 8-phosphonato-3-deoxy-D-manno-oct-2-ulosonate(3-) + H2O  (intracellular)
   Genes: Aeqsu_2922 or Aeqsu_2987

2. phosphoenolpyruvate:D-arabinose-5-phosphate C-(1-carboxyvinyl)transferase (phosphate-hydrolysing, 2-carboxy-2-oxoethyl-forming), EC 2.5.1.55, 4.1.2.16
   D-arabinose 5-phosphate + H2O + phosphoenolpyruvate <=> 8-phosphonato-3-deoxy-D-manno-oct-2-ulosonate(3-) + phosphate  (intracellular)
   Genes: Aeqsu_2039

3. R05146, EC 2.3.1.-
   (KDO)2-(lauroyl)-lipid IVA + holo-[acyl-carrier protein] <=> a dodecanoyl-[acp] + (KDO)2-lipid IVA  (intracellular)
   Genes: Aeqsu_2949

4. CMP-3-deoxy-D-manno-oct-2-ulosonate:(KDO)-lipid IVA 3-deoxy-D-manno-oct-2-ulosonate transferase, EC 2.4.99.13
   H(+) + CMP + (KDO)2-lipid IVA <=> (KDO)-lipid IVA + CMP-3-deoxy-D-manno-octulosonate  (intracellular)
   Genes: Aeqsu_0730

5. CMP-3-deoxy-D-manno-oct-2-ulosonate:lipid IVA 3-deoxy-D-manno-oct-2-ulosonate transferase, EC 2.4.99.12
   H(+) + (KDO)-lipid IVA + CMP <=> lipid IVA(4-) + CMP-3-deoxy-D-manno-octulosonate  (intracellular)
   Genes: Aeqsu_0730

6. ATP:2,3,2',3'-tetrakis(3-hydroxytetradecanoyl)-D-glucosaminyl-beta-D-1,6-glucosaminyl-alpha-phosphate 4-O'-phosphotransferase, EC 2.7.1.130
   H(+) + lipid IVA(4-) + ADP <=> lipid A disaccharide + ATP  (intracellular)
   Genes: Aeqsu_0460

7. UDP-2,3-bis(3-hydroxytetradecanoyl)glucosamine:2,3-bis-(3-hydroxytetradecanoyl)-alpha-D-glucosaminyl-1-phosphate 2,3-bis(3-hydroxytetradecanoyl)-glucosaminyltransferase, EC 2.4.1.182
   H(+) + lipid A disaccharide + UDP <=> UDP-2,3-bis(3-hydroxytetradecanoyl)-D-glucosamine(2-) + lipid X(2-)  (intracellular)
   Genes: Aeqsu_1947

8. UDP-2,3-bis[(3R)-3-hydroxymyristoyl]-alpha-D-glucosamine 2,3-bis[(3R)-3-hydroxymyristoyl]-beta-D-glucosaminyl 1-phosphate phosphohydrolase, EC 3.6.1.54
   2 H(+) + lipid X(2-) + UMP(2-) <=> UDP-2,3-bis(3-hydroxytetradecanoyl)-D-glucosamine(2-) + H2O  (intracellular)
   Genes: Aeqsu_1060

9. (3R)-3-hydroxymyristoyl-[acyl-carrier protein]:UDP-3-O-[(3R)-3-hydroxymyristoyl]-alpha-D-glucosamine N-acetyltransferase, EC 2.3.1.191
   UDP-2,3-bis(3-hydroxytetradecanoyl)-D-glucosamine(2-) + holo-[acyl-carrier protein] <=> (3R)-3-Hydroxytetradecanoyl-[acyl-carrier protein] + UDP-3-O-[(3R)-3-hydroxytetradecanoyl]-D-glucosamine(1-)  (intracellular)
   Genes: Aeqsu_2648 or Aeqsu_2652

10. (R)-3-Hydroxytetradecanoly-[acyl-carrier-protein]:UDP-N-acetyl-glucosamine 3-O-(3-hydroxytetradecanoyl)transferase, EC 2.3.1.129
   UDP-3-O-[(3R)-3-hydroxytetradecanoyl]-N-acetyl-alpha-D-glucosamine + holo-[acyl-carrier protein] <=> (3R)-3-Hydroxytetradecanoyl-[acyl-carrier protein] + UDP-N-acetyl-alpha-D-glucosamine(2-)  (intracellular)
   Genes: Aeqsu_2650

11. UDP-3-O-[(3R)-3-hydroxymyristoyl]-N-acetylglucosamine amidohydrolase, EC 3.5.1.108
   H2O + UDP-3-O-[(3R)-3-hydroxytetradecanoyl]-N-acetyl-alpha-D-glucosamine <=> UDP-3-O-[(3R)-3-hydroxytetradecanoyl]-D-glucosamine(1-) + acetate  (intracellular)
   Genes: Aeqsu_2649